Heterologous Pathways in Zymomonas mobilis subsp. mobilis ZM4 = ATCC 31821
Subsystem of iZM4_478 (danlab-uw/zmRBA), a genome-scale metabolic model of Zymomonas mobilis subsp. mobilis ZM4 = ATCC 31821. It holds 5 reactions and 2 genes.

- Dimethylallyl diphosphate => Isoprene + Diphosphate in the cytoplasm. Isoprene synthesis, encoded by IspS.
- Isoprene [cytoplasm] <=> Isoprene [periplasm]. Isoprene transport via diffusion (periplasm), no gene assigned.
- Isoprene [periplasm] <=> Isoprenne [extracellular]. Isoprene transport via diffusion (extracellular to periplasm), no gene assigned.
- Dimethylallyl diphosphate <=> Isopentenyl diphosphate in the cytoplasm. Isopentenyl-diphosphate isomerase, encoded by IDI.
Boundary reactions, extracellular, leaves the system: Isoprenne.